# Metabolic pathways - Psychrobacter sp. PAMC27889 (part 7 of 7)
KEGG pathway psyp01100
Organism: Psychrobacter sp. PAMC27889 (Prokaryotes > Bacteria > other Gammaproteobacteria > Psychrobacter)
Projected from a reference pathway through KEGG orthologs, so not all of it need apply to this organism.
Only part of this genome's gene assignments is listed here.

## Further reactions
* Molybdoenzyme molybdenum cofactor <=> Guanylyl molybdenum cofactor. Molybdoenzyme molybdenum cofactor + GTP <=> Guanylyl molybdenum cofactor + Diphosphate (R11581, EC 2.7.7.77). Catalysed by molybdenum cofactor guanylyltransferase: E5677_09600.
* Molybdoenzyme molybdenum cofactor <=> Cytidylyl molybdenum cofactor. Molybdoenzyme molybdenum cofactor + CTP <=> Cytidylyl molybdenum cofactor + Diphosphate (R11582, EC 2.7.7.76). Catalysed by molybdenum cofactor cytidylyltransferase: E5677_02645.
* 5-Oxoproline <=> L-Glutamate. ATP + 5-Oxoproline + 2 H2O <=> ADP + Orthophosphate + L-Glutamate (R00251, EC 3.5.2.9). Catalysed by 5-oxoprolinase (ATP-hydrolysing) subunit A: pxpA (E5677_07080); 5-oxoprolinase (ATP-hydrolysing) subunit B: pxpB (E5677_07090); 5-oxoprolinase (ATP-hydrolysing) subunit C: E5677_07085.
* Propanoate <=> Propanoyl-CoA. ATP + Propanoate + CoA <=> AMP + Diphosphate + Propanoyl-CoA (R00925, EC 6.2.1.1, 6.2.1.17). Catalysed by acetyl-CoA synthetase: E5677_04740, acs; propionyl-CoA synthetase: E5677_05735.
* Propanoate <=> Propanoyl phosphate. ATP + Propanoate <=> ADP + Propanoyl phosphate (R01353, EC 2.7.2.1). Catalysed by acetate kinase: E5677_12200.
* myo-Inositol 4-phosphate <=> myo-Inositol. myo-Inositol 4-phosphate + H2O <=> myo-Inositol + Orthophosphate (R01186, EC 3.1.3.25). Catalysed by myo-inositol-1(or 4)-monophosphatase: E5677_12040.
* 4-Aminobutyraldehyde <=> 4-Aminobutanoate. 4-Aminobutyraldehyde + NADP+ + H2O <=> 4-Aminobutanoate + NADPH + H+ (R01986, EC 1.2.1.3). Catalysed by aldehyde dehydrogenase (NAD+): E5677_03320, E5677_03370, E5677_05700.
* 4-Aminobutyraldehyde <=> 4-Aminobutanoate. 4-Aminobutyraldehyde + NAD+ + H2O <=> 4-Aminobutanoate + NADH + H+ (R02549, EC 1.2.1.3). Catalysed by aldehyde dehydrogenase (NAD+): E5677_03320, E5677_03370, E5677_05700.
* Carboxyspermidine <=> Spermidine. Carboxyspermidine <=> Spermidine + CO2 (R09081, EC 4.1.1.96). Catalysed by carboxynorspermidine decarboxylase: E5677_05820.
* 3,4-Dihydroxymandelaldehyde <=> 3,4-Dihydroxyphenylethyleneglycol. 3,4-Dihydroxyphenylethyleneglycol + NAD+ <=> 3,4-Dihydroxymandelaldehyde + NADH + H+ (R04880, EC 1.1.1.1). Catalysed by S-(hydroxymethyl)glutathione dehydrogenase / alcohol dehydrogenase: E5677_02610.
* L-Glutamate 5-semialdehyde <=> L-Glutamate. L-Glutamate 5-semialdehyde + NAD+ + H2O <=> L-Glutamate + NADH + H+ (R00245, EC 1.2.1.88). Catalysed by RHH-type transcriptional regulator, proline utilization regulon repressor / proline dehydrogenase / delta 1-pyrroline-5-carboxylate dehydrogenase: putA.
* sn-Glycerol 3-phosphate <=> Glycerone phosphate. sn-Glycerol 3-phosphate + NAD+ <=> Glycerone phosphate + NADH + H+ (R00842, EC 1.1.1.94). Catalysed by glycerol-3-phosphate dehydrogenase (NAD(P)+): E5677_08100.
* sn-Glycerol 3-phosphate <=> Glycerone phosphate. sn-Glycerol 3-phosphate + NADP+ <=> Glycerone phosphate + NADPH + H+ (R00844, EC 1.1.1.94). Catalysed by glycerol-3-phosphate dehydrogenase (NAD(P)+): E5677_08100.
* sn-Glycerol 3-phosphate <=> Glycerol. ATP + Glycerol <=> ADP + sn-Glycerol 3-phosphate (R00847, EC 2.7.1.30). Catalysed by glycerol kinase: E5677_08375.
* 1-Organyl-2-lyso-sn-glycero-3-phosphocholine <=> 1-Radyl-2-acyl-sn-glycero-3-phosphocholine. 1-Radyl-2-acyl-sn-glycero-3-phosphocholine + H2O <=> 1-Organyl-2-lyso-sn-glycero-3-phosphocholine + Carboxylate (R07387, EC 3.1.1.4). Catalysed by phospholipase A1/A2: E5677_11955.
* 1,2-Diacyl-sn-glycerol <=> Phosphatidate. ATP + 1,2-Diacyl-sn-glycerol <=> ADP + Phosphatidate (R02240, EC 2.7.1.107). Catalysed by diacylglycerol kinase (ATP): E5677_09540.
* 1,2-Diacyl-sn-glycerol <=> 1,2-Diacyl-3-alpha-D-glucosyl-sn-glycerol. UDP-glucose + 1,2-Diacyl-sn-glycerol <=> UDP + 1,2-Diacyl-3-alpha-D-glucosyl-sn-glycerol (R10850, EC 2.4.1.337). Catalysed by 1,2-diacylglycerol 3-alpha-glucosyltransferase: E5677_09765.
* CDP-diacylglycerol <=> Phosphatidylglycerophosphate. CDP-diacylglycerol + sn-Glycerol 3-phosphate <=> CMP + Phosphatidylglycerophosphate (R01801, EC 2.7.8.5). Catalysed by CDP-diacylglycerol---glycerol-3-phosphate 3-phosphatidyltransferase: pgsA (E5677_12270).
* Phosphatidylglycerophosphate <=> Phosphatidylglycerol. Phosphatidylglycerophosphate + H2O <=> Phosphatidylglycerol + Orthophosphate (R02029, EC 3.1.3.27). Catalysed by phosphatidylglycerophosphatase A: E5677_00190.
* D-Glucose 6-phosphate <=> D-Fructose 6-phosphate (R00771, EC 5.3.1.9). Catalysed by glucose-6-phosphate isomerase: E5677_12755.
* Glutathione <=> Cys-Gly. Glutathione + H2O <=> Cys-Gly + L-Glutamate (R00494, EC 3.4.19.13). Catalysed by gamma-glutamyltranspeptidase / glutathione hydrolase: ggt (E5677_07460).
* Cys-Gly <=> Glycine + L-Cysteine. Cys-Gly + H2O <=> L-Cysteine + Glycine (R00899, EC 3.4.11.1, 3.4.11.2). Catalysed by leucyl aminopeptidase: E5677_13160; aminopeptidase N: pepN (E5677_05790).
* Glutathione <=> (5-L-Glutamyl)-L-amino acid. Glutathione + L-Amino acid <=> Cys-Gly + (5-L-Glutamyl)-L-amino acid (R01262, EC 2.3.2.2). Catalysed by gamma-glutamyltranspeptidase / glutathione hydrolase: ggt.
* Glutathione <=> R-S-Glutathione. RX + Glutathione <=> Halide + R-S-Glutathione (R03522, EC 2.5.1.18). Catalysed by glutathione S-transferase: E5677_01165, E5677_01850, E5677_03800, E5677_04970, E5677_05675, E5677_06695, E5677_09430.
* R-S-Glutathione <=> R-S-Cysteinylglycine. R-S-Glutathione + H2O <=> R-S-Cysteinylglycine + L-Glutamate (R03916, EC 2.3.2.2). Catalysed by gamma-glutamyltranspeptidase / glutathione hydrolase: ggt.
* R-S-Cysteinylglycine <=> S-Substituted L-cysteine. R-S-Cysteinylglycine + H2O <=> S-Substituted L-cysteine + Glycine (R04951, EC 3.4.11.1, 3.4.11.2). Catalysed by leucyl aminopeptidase: E5677_13160; aminopeptidase N: pepN.
* Glutathione disulfide <=> Glutathione. Hydrogen peroxide + 2 Glutathione <=> Glutathione disulfide + 2 H2O (R00274, EC 1.11.1.9). Catalysed by glutathione peroxidase: E5677_03935.
* Nitroalkane <=> Nitrite. Ethylnitronate + Oxygen + Reduced FMN <=> Acetaldehyde + Nitrite + FMN + H2O (R00025, EC 1.13.12.16). Catalysed by nitronate monooxygenase: E5677_13290.
* L-Asparagine <=> L-Aspartate. L-Asparagine + H2O <=> L-Aspartate + Ammonia (R00485, EC 3.5.1.1). Catalysed by L-asparaginase: E5677_08675.
* ITP <=> IMP. ITP + H2O <=> IMP + Diphosphate (R00720, EC 3.6.1.66). Catalysed by XTP/dITP diphosphohydrolase: rdgB; nucleoside triphosphate diphosphatase: mazG.
* ITP <=> IDP. ATP + IDP <=> ADP + ITP (R00722, EC 2.7.4.6). Catalysed by nucleoside-diphosphate kinase: E5677_09690.
* Ethanol <=> Acetaldehyde. Ethanol + NADP+ <=> Acetaldehyde + NADPH + H+ (R00746, EC 1.1.1.2). Catalysed by alcohol/geraniol dehydrogenase (NADP+): E5677_09510.
* Ethanol <=> Acetaldehyde. Ethanol + NAD+ <=> Acetaldehyde + NADH + H+ (R00754, EC 1.1.1.1). Catalysed by S-(hydroxymethyl)glutathione dehydrogenase / alcohol dehydrogenase: E5677_02610.
* O-Acetyl-L-homoserine <=> L-Homocysteine. O-Acetyl-L-homoserine + Hydrogen sulfide <=> L-Homocysteine + Acetate (R01287, EC 2.5.1.49). Catalysed by O-acetylhomoserine (thiol)-lyase: E5677_01175.
* Acyl-[acyl-carrier protein] <=> trans-2,3-Dehydroacyl-[acyl-carrier protein]. Acyl-[acyl-carrier protein] + NADP+ <=> trans-2,3-Dehydroacyl-[acyl-carrier protein] + NADPH + H+ (R01404, EC 1.3.1.10). Catalysed by enoyl-[acyl-carrier protein] reductase I: E5677_06270.
* D-Xylonate <=> 2-Dehydro-3-deoxy-D-xylonate. D-Xylonate <=> 2-Dehydro-3-deoxy-D-xylonate + H2O (R02429, EC 4.2.1.82). Catalysed by xylonate dehydratase: E5677_03425.
* Cob(I)alamin <=> Cobamide coenzyme. ATP + Cob(I)alamin <=> Triphosphate + Cobamide coenzyme (R01492, EC 2.5.1.17). Catalysed by cob(I)alamin adenosyltransferase: E5677_05635.
* Deoxycytidine <=> dCMP. dCMP + H2O <=> Deoxycytidine + Orthophosphate (R01664, EC 3.1.3.5). Catalysed by 5'-nucleotidase: E5677_00895; 5'/3'-nucleotidase: surE.
* Pyridoxal <=> Pyridoxamine. Pyridoxamine + H2O + Oxygen <=> Pyridoxal + Ammonia + Hydrogen peroxide (R01710, EC 1.4.3.5). Catalysed by pyridoxamine 5'-phosphate oxidase: pdxH.
* Pyridoxal <=> Pyridoxine. Pyridoxine + Oxygen <=> Pyridoxal + Hydrogen peroxide (R01711, EC 1.4.3.5). Catalysed by pyridoxamine 5'-phosphate oxidase: pdxH.
* (R)-S-Lactoylglutathione <=> (R)-Lactate. (R)-S-Lactoylglutathione + H2O <=> Glutathione + (R)-Lactate (R01736, EC 3.1.2.6). Catalysed by hydroxyacylglutathione hydrolase: gloB (E5677_06240).
* O-Acetyl-L-homoserine <=> L-Homoserine. Acetyl-CoA + L-Homoserine <=> CoA + O-Acetyl-L-homoserine (R01776, EC 2.3.1.31). Catalysed by homoserine O-acetyltransferase/O-succinyltransferase: E5677_11085.
* O-Acetyl-L-homoserine <=> L-Homocysteine. O-Acetyl-L-homoserine + Thiosulfate + Thioredoxin + H+ <=> L-Homocysteine + Sulfite + Thioredoxin disulfide + Acetate (R02026). Catalysed by O-acetylhomoserine (thiol)-lyase: E5677_01175.
* Imidazole-4-acetaldehyde <=> Imidazole-4-acetate. Imidazole-4-acetaldehyde + NAD+ + H2O <=> Imidazole-4-acetate + NADH + H+ (R04065, EC 1.2.1.3). Catalysed by aldehyde dehydrogenase (NAD+): E5677_03320, E5677_03370, E5677_05700.
* Arachidonate <=> Phosphatidylcholine. Phosphatidylcholine + H2O <=> 1-Acyl-sn-glycero-3-phosphocholine + Arachidonate (R01317, EC 3.1.1.4). Catalysed by phospholipase A1/A2: E5677_11955.
* Nicotinamide-beta-riboside <=> Nicotinamide D-ribonucleotide. Nicotinamide D-ribonucleotide + H2O <=> Nicotinamide-beta-riboside + Orthophosphate (R02323, EC 3.1.3.5). Catalysed by 5'-nucleotidase: E5677_00895; 5'/3'-nucleotidase: surE.
* Nicotinamide D-ribonucleotide <=> NAD+. NAD+ + H2O <=> AMP + Nicotinamide D-ribonucleotide (R00103, EC 3.6.1.22, 3.6.1.9). Catalysed by NAD+ diphosphatase: nudC; nucleoside triphosphate diphosphatase: mazG.
* Nicotinamide D-ribonucleotide <=> NAD+. ATP + Nicotinamide D-ribonucleotide <=> Diphosphate + NAD+ (R00137, EC 2.7.7.1, 2.7.7.18). Catalysed by nicotinate-nucleotide adenylyltransferase: E5677_12210; HTH-type transcriptional regulator, transcriptional repressor of NAD biosynthesis genes: nadR; bifunctional NMN adenylyltransferase/nudix hydrolase: E5677_01160.
* Nicotinamide D-ribonucleotide <=> Nicotinamide. Nicotinamide D-ribonucleotide + Diphosphate <=> Nicotinamide + 5-Phospho-alpha-D-ribose 1-diphosphate (R01271, EC 2.4.2.12). Catalysed by nicotinamide phosphoribosyltransferase: E5677_01155.
* Nicotinamide-beta-riboside <=> Nicotinamide D-ribonucleotide. ATP + Nicotinamide-beta-riboside <=> ADP + Nicotinamide D-ribonucleotide (R02324, EC 2.7.1.22). Catalysed by HTH-type transcriptional regulator, transcriptional repressor of NAD biosynthesis genes: nadR.
* Deoxyuridine <=> dUMP. dUMP + H2O <=> Deoxyuridine + Orthophosphate (R02102, EC 3.1.3.5). Catalysed by 5'-nucleotidase: E5677_00895; 5'/3'-nucleotidase: surE.
* (R)-S-Lactoylglutathione <=> Methylglyoxal. (R)-S-Lactoylglutathione <=> Glutathione + Methylglyoxal (R02530, EC 4.4.1.5). Catalysed by lactoylglutathione lyase: gloA (E5677_12070).
* beta-D-Fructose 6-phosphate <=> alpha-D-Glucose 6-phosphate. alpha-D-Glucose 6-phosphate <=> beta-D-Fructose 6-phosphate (R02740, EC 5.3.1.9). Catalysed by glucose-6-phosphate isomerase: E5677_12755.
* 3-Oxoacyl-[acyl-carrier protein] <=> (3R)-3-Hydroxyacyl-[acyl-carrier protein]. (3R)-3-Hydroxyacyl-[acyl-carrier protein] + NADP+ <=> 3-Oxoacyl-[acyl-carrier protein] + NADPH + H+ (R02767, EC 1.1.1.100). Catalysed by 3-oxoacyl-[acyl-carrier protein] reductase: E5677_08235, fabG.
* (3R)-3-Hydroxyacyl-[acyl-carrier protein] <=> trans-2,3-Dehydroacyl-[acyl-carrier protein]. (3R)-3-Hydroxyacyl-[acyl-carrier protein] <=> trans-2,3-Dehydroacyl-[acyl-carrier protein] + H2O (R10208, EC 4.2.1.59). Catalysed by 3-hydroxyacyl-[acyl-carrier-protein] dehydratase: fabZ.
* UDP-N-acetylmuramoyl-L-alanine <=> UDP-N-acetylmuramoyl-L-alanyl-D-glutamate. ATP + UDP-N-acetylmuramoyl-L-alanine + D-Glutamate <=> ADP + Orthophosphate + UDP-N-acetylmuramoyl-L-alanyl-D-glutamate (R02783, EC 6.3.2.9). Catalysed by UDP-N-acetylmuramoylalanine--D-glutamate ligase: E5677_00445.
* UDP-N-acetylmuramoyl-L-alanyl-gamma-D-glutamyl-L-lysine <=> UDPMurNAc(oyl-L-Ala-D-gamma-Glu-L-Lys-D-Ala-D-Ala). ATP + UDP-N-acetylmuramoyl-L-alanyl-gamma-D-glutamyl-L-lysine + D-Alanyl-D-alanine <=> ADP + Orthophosphate + UDPMurNAc(oyl-L-Ala-D-gamma-Glu-L-Lys-D-Ala-D-Ala) (R04573, EC 6.3.2.10). Catalysed by UDP-N-acetylmuramoyl-tripeptide--D-alanyl-D-alanine ligase: murF.
* UDPMurNAc(oyl-L-Ala-D-gamma-Glu-L-Lys-D-Ala-D-Ala) <=> MurAc(oyl-L-Ala-D-gamma-Glu-L-Lys-D-Ala-D-Ala)-diphospho-undecaprenol. UDPMurNAc(oyl-L-Ala-D-gamma-Glu-L-Lys-D-Ala-D-Ala) + di-trans,poly-cis-Undecaprenyl phosphate <=> UMP + MurAc(oyl-L-Ala-D-gamma-Glu-L-Lys-D-Ala-D-Ala)-diphospho-undecaprenol (R05629, EC 2.7.8.13). Catalysed by phospho-N-acetylmuramoyl-pentapeptide-transferase: E5677_00310.
* MurAc(oyl-L-Ala-D-gamma-Glu-L-Lys-D-Ala-D-Ala)-diphospho-undecaprenol <=> Undecaprenyl-diphospho-N-acetylmuramoyl-(N-acetylglucosamine)-L-alanyl-gamma-D-glutamyl-L-lysyl-D-alanyl-D-alanine. MurAc(oyl-L-Ala-D-gamma-Glu-L-Lys-D-Ala-D-Ala)-diphospho-undecaprenol + UDP-N-acetyl-alpha-D-glucosamine <=> Undecaprenyl-diphospho-N-acetylmuramoyl-(N-acetylglucosamine)-L-alanyl-gamma-D-glutamyl-L-lysyl-D-alanyl-D-alanine + UDP (R05662, EC 2.4.1.227). Catalysed by UDP-N-acetylglucosamine--N-acetylmuramyl-(pentapeptide) pyrophosphoryl-undecaprenol N-acetylglucosamine transferase: murG.
* XTP <=> Xanthosine 5'-phosphate. XTP + H2O <=> Xanthosine 5'-phosphate + Diphosphate (R02720, EC 3.6.1.66). Catalysed by XTP/dITP diphosphohydrolase: rdgB.
* Pantetheine <=> Pantetheine 4'-phosphate. ATP + Pantetheine <=> ADP + Pantetheine 4'-phosphate (R02971, EC 2.7.1.33). Catalysed by type III pantothenate kinase: E5677_11470.
* UDP-N-acetylmuramoyl-L-alanine <=> UDP-N-acetylmuramate. ATP + UDP-N-acetylmuramate + L-Alanine <=> ADP + Orthophosphate + UDP-N-acetylmuramoyl-L-alanine (R03193, EC 6.3.2.8). Catalysed by UDP-N-acetylmuramate--alanine ligase: murC (E5677_02145).
* 4-Trimethylammoniobutanal <=> 4-Trimethylammoniobutanoate. 4-Trimethylammoniobutanal + NAD+ + H2O <=> 4-Trimethylammoniobutanoate + NADH + H+ (R03283, EC 1.2.1.3). Catalysed by aldehyde dehydrogenase (NAD+): E5677_03320, E5677_03370, E5677_05700.
* 2-Carboxy-2,5-dihydro-5-oxofuran-2-acetate <=> 2-Oxo-2,3-dihydrofuran-5-acetate. 2-Carboxy-2,5-dihydro-5-oxofuran-2-acetate <=> 2-Oxo-2,3-dihydrofuran-5-acetate + CO2 (R03470, EC 4.1.1.44). Catalysed by 4-carboxymuconolactone decarboxylase: E5677_04090, E5677_07225.
* 3'-AMP <=> Adenosine. 3'-AMP + H2O <=> Adenosine + Orthophosphate (R01562, EC 3.1.3.6). Catalysed by 5'/3'-nucleotidase: surE.
* 3'-UMP <=> Uridine. 3'-UMP + H2O <=> Uridine + Orthophosphate (R01877, EC 3.1.3.6). Catalysed by 5'/3'-nucleotidase: surE.
* Carbamate <=> Carbamoyl phosphate. ATP + Carbamate <=> ADP + Carbamoyl phosphate (R01395, EC 6.3.5.5). Catalysed by carbamoyl-phosphate synthase large subunit: carB; carbamoyl-phosphate synthase small subunit: E5677_04700.
* Linoleate <=> Phosphatidylcholine. Phosphatidylcholine + H2O <=> 1-Acyl-sn-glycero-3-phosphocholine + Linoleate (R07064, EC 3.1.1.4). Catalysed by phospholipase A1/A2: E5677_11955.
* Glutaminyl-tRNA <=> L-Glutamine. ATP + L-Glutamine + tRNA(Gln) <=> AMP + Diphosphate + Glutaminyl-tRNA (R03652, EC 6.1.1.18). Catalysed by glutaminyl-tRNA synthetase: E5677_03785.
* Phylloquinone <=> Phylloquinol. Phylloquinone + NADH + H+ <=> Phylloquinol + NAD+ (R03816, EC 1.6.5.2). Catalysed by NAD(P)H dehydrogenase (quinone): E5677_07930, wrbA.
* Glutaminyl-tRNA <=> L-Glutamyl-tRNA(Gln). Glutaminyl-tRNA + L-Glutamate + Orthophosphate + ADP <=> L-Glutamyl-tRNA(Gln) + L-Glutamine + ATP + H2O (R03905, EC 6.3.5.7). Catalysed by aspartyl-tRNA(Asn)/glutamyl-tRNA(Gln) amidotransferase subunit A: gatA (E5677_10610); aspartyl-tRNA(Asn)/glutamyl-tRNA(Gln) amidotransferase subunit B: gatB (E5677_10615); aspartyl-tRNA(Asn)/glutamyl-tRNA(Gln) amidotransferase subunit C: gatC (E5677_10605).
* 3'-CMP <=> Cytidine. 3'-CMP + H2O <=> Cytidine + Orthophosphate (R02370, EC 3.1.3.6). Catalysed by 5'/3'-nucleotidase: surE.
* 3-Hydroxyisovaleryl-CoA <=> 3-Methylcrotonyl-CoA. 3-Hydroxyisovaleryl-CoA <=> 3-Methylcrotonyl-CoA + H2O (R04137, EC 4.2.1.17). Catalysed by enoyl-CoA hydratase: E5677_06985; 3-hydroxyacyl-CoA dehydrogenase / enoyl-CoA hydratase / 3-hydroxybutyryl-CoA epimerase: E5677_04905; 3-hydroxyacyl-CoA dehydrogenase / enoyl-CoA hydratase / 3-hydroxybutyryl-CoA epimerase / enoyl-CoA isomerase: fadB.
* (2S,3S)-3-Hydroxy-2-methylbutanoyl-CoA <=> 2-Methylacetoacetyl-CoA. (2S,3S)-3-Hydroxy-2-methylbutanoyl-CoA + NAD+ <=> 2-Methylacetoacetyl-CoA + NADH + H+ (R04203, EC 1.1.1.35). Catalysed by 3-hydroxyacyl-CoA dehydrogenase / enoyl-CoA hydratase / 3-hydroxybutyryl-CoA epimerase: E5677_04905; 3-hydroxyacyl-CoA dehydrogenase / enoyl-CoA hydratase / 3-hydroxybutyryl-CoA epimerase / enoyl-CoA isomerase: fadB.
* (2S,3S)-3-Hydroxy-2-methylbutanoyl-CoA <=> 2-Methylbut-2-enoyl-CoA. (2S,3S)-3-Hydroxy-2-methylbutanoyl-CoA <=> 2-Methylbut-2-enoyl-CoA + H2O (R04204, EC 4.2.1.17). Catalysed by enoyl-CoA hydratase: E5677_06985; 3-hydroxyacyl-CoA dehydrogenase / enoyl-CoA hydratase / 3-hydroxybutyryl-CoA epimerase: E5677_04905; 3-hydroxyacyl-CoA dehydrogenase / enoyl-CoA hydratase / 3-hydroxybutyryl-CoA epimerase / enoyl-CoA isomerase: fadB.
* 2-Methylbut-2-enoyl-CoA <=> (S)-2-Methylbutanoyl-CoA. (S)-2-Methylbutanoyl-CoA + Acceptor <=> 2-Methylbut-2-enoyl-CoA + Reduced acceptor (R03172, EC 1.3.8.7). Catalysed by acyl-CoA dehydrogenase: E5677_04895, E5677_07640.
* 4-Hydroxyphenylethanol <=> 4-Hydroxyphenylacetaldehyde. 4-Hydroxyphenylethanol + NAD+ <=> 4-Hydroxyphenylacetaldehyde + NADH + H+ (R04304, EC 1.1.1.90). Catalysed by aryl-alcohol dehydrogenase: E5677_07185.
* 5-Hydroxyindoleacetaldehyde <=> 5-Hydroxyindoleacetate. 5-Hydroxyindoleacetaldehyde + NAD+ + H2O <=> 5-Hydroxyindoleacetate + H+ + NADH (R04903, EC 1.2.1.3). Catalysed by aldehyde dehydrogenase (NAD+): E5677_03320, E5677_03370, E5677_05700.
* L-Selenocystathionine <=> Selenohomocysteine. L-Selenocystathionine + H2O <=> Selenohomocysteine + Ammonia + Pyruvate (R04941, EC 4.4.1.13). Catalysed by cysteine-S-conjugate beta-lyase: E5677_13405.
* Selenohomocysteine <=> L-Selenomethionine. Selenohomocysteine + 5-Methyltetrahydropteroyltri-L-glutamate <=> L-Selenomethionine + Tetrahydropteroyltri-L-glutamate (R09365, EC 2.1.1.13, 2.1.1.14). Catalysed by 5-methyltetrahydrofolate--homocysteine methyltransferase: metH; 5-methyltetrahydropteroyltriglutamate--homocysteine methyltransferase: E5677_00155.
* L-Selenomethionine <=> Selenomethionyl-tRNA(Met). ATP + L-Selenomethionine + tRNA(Met) <=> AMP + Diphosphate + Selenomethionyl-tRNA(Met) (R04773, EC 6.1.1.10). Catalysed by methionyl-tRNA synthetase: metG (E5677_08800).
* Guanosine 3'-phosphate <=> Guanosine. Guanosine 3'-phosphate + H2O <=> Guanosine + Orthophosphate (R02148, EC 3.1.3.6). Catalysed by 5'/3'-nucleotidase: surE.
* trans-3-Chloroacrylic acid <=> trans-3-Chloroallyl aldehyde. trans-3-Chloroallyl aldehyde + H2O <=> trans-3-Chloroacrylic acid + 2 H+ (R05237, EC 1.2.1.3). Catalysed by aldehyde dehydrogenase (NAD+): E5677_03320, E5677_03370, E5677_05700.
* trans-3-Chloroallyl aldehyde <=> trans-3-Chloro-2-propene-1-ol. trans-3-Chloro-2-propene-1-ol + NAD+ <=> trans-3-Chloroallyl aldehyde + NADH + H+ (R05233, EC 1.1.1.1). Catalysed by S-(hydroxymethyl)glutathione dehydrogenase / alcohol dehydrogenase: E5677_02610.
* cis-3-Chloroacrylic acid <=> cis-3-Chloroallyl aldehyde. cis-3-Chloroallyl aldehyde + H2O <=> cis-3-Chloroacrylic acid + 2 H+ (R05238, EC 1.2.1.3). Catalysed by aldehyde dehydrogenase (NAD+): E5677_03320, E5677_03370, E5677_05700.
* cis-3-Chloroallyl aldehyde <=> cis-3-Chloro-2-propene-1-ol. cis-3-Chloro-2-propene-1-ol + NAD+ <=> cis-3-Chloroallyl aldehyde + NADH + H+ (R05234, EC 1.1.1.1). Catalysed by S-(hydroxymethyl)glutathione dehydrogenase / alcohol dehydrogenase: E5677_02610.
* Chloroacetic acid <=> Chloroacetaldehyde. Chloroacetaldehyde + NAD+ + H2O <=> Chloroacetic acid + NADH + H+ (R05286, EC 1.2.1.3). Catalysed by aldehyde dehydrogenase (NAD+): E5677_03320, E5677_03370, E5677_05700.
* Chloroacetic acid <=> Glycolate. Chloroacetic acid + H2O <=> Glycolate + Hydrochloric acid (R05287, EC 3.8.1.2). Catalysed by 2-haloacid dehalogenase: E5677_02615.
* 1-(1-Alkenyl)-sn-glycero-3-phosphoethanolamine <=> O-1-Alk-1-enyl-2-acyl-sn-glycero-3-phosphoethanolamine. O-1-Alk-1-enyl-2-acyl-sn-glycero-3-phosphoethanolamine + H2O <=> 1-(1-Alkenyl)-sn-glycero-3-phosphoethanolamine + Carboxylate (R07379, EC 3.1.1.4). Catalysed by phospholipase A1/A2: E5677_11955.
* (R)-Lipoate <=> Lipoyl-AMP. ATP + (R)-Lipoate <=> Diphosphate + Lipoyl-AMP (R07770, EC 6.3.1.20). Catalysed by lipoate---protein ligase: E5677_12305.
* 2-Fluorobenzoate <=> 2-Fluorocyclohexadiene-cis,cis-1,2-diol-1-carboxylate. 2-Fluorobenzoate + NADH + H+ + Oxygen <=> 2-Fluorocyclohexadiene-cis,cis-1,2-diol-1-carboxylate + NAD+ (R08100, EC 1.14.12.10). Catalysed by benzoate/toluate 1,2-dioxygenase subunit alpha: benA; benzoate/toluate 1,2-dioxygenase subunit beta: benB.
* 3-Fluorobenzoate <=> 5-Fluorocyclohexadiene-cis,cis-1,2-diol-1-carboxylate. 3-Fluorobenzoate + NADH + H+ + Oxygen <=> 5-Fluorocyclohexadiene-cis,cis-1,2-diol-1-carboxylate + NAD+ (R08109, EC 1.14.12.10). Catalysed by benzoate/toluate 1,2-dioxygenase subunit alpha: benA; benzoate/toluate 1,2-dioxygenase subunit beta: benB.
* 5-Fluorocyclohexadiene-cis,cis-1,2-diol-1-carboxylate <=> 4-Fluorocatechol. 5-Fluorocyclohexadiene-cis,cis-1,2-diol-1-carboxylate + NAD+ <=> 4-Fluorocatechol + NADH + CO2 + H+ (R08112, EC 1.3.1.25). Catalysed by dihydroxycyclohexadiene carboxylate dehydrogenase: E5677_05445.
* 4-Fluorocatechol <=> 3-Fluoro-cis,cis-muconate. 4-Fluorocatechol + Oxygen <=> 3-Fluoro-cis,cis-muconate (R08115, EC 1.13.11.1). Catalysed by catechol 1,2-dioxygenase: catA.
* 3-Fluoro-cis,cis-muconate <=> 4-Fluoromuconolactone (R08116, EC 5.5.1.1). Catalysed by muconate cycloisomerase: E5677_05480.
* 4-Fluorobenzoate <=> 4-Fluorocyclohexadiene-cis,cis-1,2-diol-1-carboxylate. 4-Fluorobenzoate + NADH + H+ + Oxygen <=> 4-Fluorocyclohexadiene-cis,cis-1,2-diol-1-carboxylate + NAD+ (R08110, EC 1.14.12.10). Catalysed by benzoate/toluate 1,2-dioxygenase subunit alpha: benA; benzoate/toluate 1,2-dioxygenase subunit beta: benB.
* 4-Fluorocyclohexadiene-cis,cis-1,2-diol-1-carboxylate <=> 4-Fluorocatechol. 4-Fluorocyclohexadiene-cis,cis-1,2-diol-1-carboxylate + NAD+ <=> 4-Fluorocatechol + NADH + CO2 + H+ (R08113, EC 1.3.1.25). Catalysed by dihydroxycyclohexadiene carboxylate dehydrogenase: E5677_05445.
* FADH2 <=> FAD. FADH2 + NAD+ <=> FAD + NADH + H+ (R09748, EC 1.5.1.36). Catalysed by flavin-dependent trigonelline monooxygenase, reductase component: E5677_07245.
* L-Allothreonine <=> L-2-Amino-3-oxobutanoic acid. L-Allothreonine + NADP+ <=> L-2-Amino-3-oxobutanoic acid + NADPH + H+ (R10851, EC 1.1.1.381). Catalysed by 3-hydroxy acid dehydrogenase / malonic semialdehyde reductase: E5677_00840.
* (S)-2-Aminobutanoate <=> 2-Oxobutanoate. (S)-2-Aminobutanoate + 2-Oxoglutarate <=> 2-Oxobutanoate + L-Glutamate (R10991, EC 2.6.1.42). Catalysed by branched-chain amino acid aminotransferase: E5677_07715.
* (S)-2-Aminobutanoate <=> gamma-L-Glutamyl-L-2-aminobutyrate. ATP + L-Glutamate + (S)-2-Aminobutanoate <=> ADP + Orthophosphate + gamma-L-Glutamyl-L-2-aminobutyrate (R10993, EC 6.3.2.2). Catalysed by glutamate---cysteine ligase: E5677_13205.
* gamma-L-Glutamyl-L-2-aminobutyrate <=> Ophthalmate. ATP + gamma-L-Glutamyl-L-2-aminobutyrate + Glycine <=> ADP + Orthophosphate + Ophthalmate (R10994, EC 6.3.2.3). Catalysed by glutathione synthase: gshB.
* (R)-Lipoate <=> Enzyme N6-(lipoyl)lysine. ATP + (R)-Lipoate + [Lipoyl-carrier protein]-L-lysine <=> Protein N6-(lipoyl)lysine + AMP + Diphosphate (R11143, EC 6.3.1.20). Catalysed by lipoate---protein ligase: E5677_12305.
* H. pylori KDO2-lipid IVA <=> Stearoyl-KDO2-lipid IVA. Octadecanoyl-[acyl-carrier protein] + H. pylori KDO2-lipid IVA <=> Stearoyl-KDO2-lipid IVA + Acyl-carrier protein (R12193, EC 2.3.1.-). Catalysed by Kdo2-lipid IVA lauroyltransferase/acyltransferase: E5677_03695, E5677_07655.
* (R)-Lipoate <=> Lipoylprotein. ATP + (R)-Lipoate + Glycine cleavage system H <=> Lipoylprotein + AMP + Diphosphate (R12433, EC 6.3.1.20). Catalysed by lipoate---protein ligase: E5677_12305.
* Dihydrolipoate <=> Dihydrolipoyl-AMP. ATP + Dihydrolipoate <=> Dihydrolipoyl-AMP + Diphosphate (R12434). Catalysed by lipoate---protein ligase: E5677_12305.
* Acyl-[acyl-carrier protein] + Malonyl-[acyl-carrier protein] <=> 3-Oxoacyl-[acyl-carrier protein] + CO2 + Acyl-carrier protein (R02768, EC 2.3.1.179, 2.3.1.41). Catalysed by 3-oxoacyl-[acyl-carrier-protein] synthase I: E5677_01235; 3-oxoacyl-[acyl-carrier-protein] synthase II: fabF.

## Other genes on the map
* ccoN (E5677_04230): cytochrome-c oxidase, cbb3-type subunit I [K00404; EC 7.1.1.9]
* ccoO (E5677_04225): cytochrome c oxidase cbb3-type subunit II [K00405]
* ccoP (E5677_04215): cytochrome c oxidase cbb3-type subunit III [K00406]
* petA (E5677_08745): ubiquinol-cytochrome c reductase iron-sulfur subunit [K00411; EC 7.1.1.8]
* E5677_05620: fatty acid desaturase [K00507; EC 1.14.19.1]
* atpB (E5677_00495): F-type H+-transporting ATPase subunit a [K02108]
* E5677_00505: F0F1 ATP synthase subunit B [K02109]
* atpE (E5677_00500): F-type H+-transporting ATPase subunit c [K02110]
* atpA (E5677_00515): F0F1 ATP synthase subunit alpha [K02111; EC 7.1.2.2, 7.2.2.1]
* atpD (E5677_00525): F0F1 ATP synthase subunit beta [K02112; EC 7.1.2.2, 7.2.2.1]
* E5677_00530: F0F1 ATP synthase subunit epsilon [K02114]
* atpG (E5677_00520): F-type H+-transporting ATPase subunit gamma [K02115]
* cyoC (E5677_10190): cytochrome o ubiquinol oxidase subunit III [K02299]
* cyoD (E5677_10185): cytochrome o ubiquinol oxidase subunit IV [K02300]
* E5677_11905: O-antigen ligase domain-containing protein [K02847; EC 2.4.99.26]
* E5677_00295: penicillin-binding protein 2 [K03587; EC 3.4.16.4]
* mtgA (E5677_02890): monofunctional biosynthetic peptidoglycan transglycosylase [K03814; EC 2.4.99.28]
* mrcB (E5677_09040): penicillin-binding protein 1B [K05365; EC 2.4.99.28, 3.4.16.4]
* E5677_01315: PBP1A family penicillin-binding protein [K05366; EC 2.4.99.28, 3.4.16.4]
* mrdA (E5677_03715): penicillin-binding protein 2 [K05515; EC 3.4.16.4]
* E5677_09640: D-alanyl-D-alanine carboxypeptidase [K07258; EC 3.4.16.4]
* dacB (E5677_10935): D-alanyl-D-alanine carboxypeptidase\/D-alanyl-D-alanine-endopeptidase [K07259; EC 3.4.16.4, 3.4.21.-]
* E5677_02580: c-type cytochrome [K08738]
* E5677_12630: acyl-CoA desaturase [K22769; EC 1.14.19.-]
* E5677_11555: FAA hydrolase family protein [K29029; EC 5.3.2.2]

## Modules complete in this genome
* Valine/isoleucine biosynthesis, pyruvate => valine / 2-oxobutanoate => isoleucine (M00019)
* Serine biosynthesis, glycerate-3P => serine (M00020)
* Shikimate pathway, phosphoenolpyruvate + erythrose-4P => chorismate (M00022)
* Tryptophan biosynthesis, chorismate => tryptophan (M00023)
* Phenylalanine biosynthesis, chorismate => phenylpyruvate => phenylalanine (M00024)
* Histidine biosynthesis, PRPP => histidine (M00026)
* Ornithine biosynthesis, glutamate => ornithine (M00028)
* De novo purine biosynthesis, PRPP + glutamine => IMP (M00048)
* Adenine ribonucleotide biosynthesis, IMP => ADP,ATP (M00049)
* Guanine ribonucleotide biosynthesis, IMP => GDP,GTP (M00050)
* Pyrimidine ribonucleotide biosynthesis, UMP => UDP/UTP,CDP/CTP (M00052)
* Cytochrome c oxidase, cbb3-type (M00156)
* Polyamine biosynthesis, arginine => ornithine => putrescine (M00134)
* Deoxyribonucleotide biosynthesis, ADP/GDP/CDP/UDP => dATP/dGTP/dCTP/dUTP (M00053)
* Tyrosine biosynthesis, chorismate => arogenate => tyrosine (M00040)
* beta-Oxidation, acyl-CoA synthesis (M00086)
* CMP-KDO biosynthesis, ribulose-5P => CMP-KDO (M00063)
* Histidine degradation, histidine => N-formiminoglutamate => glutamate (M00045)
* NADH:quinone oxidoreductase, prokaryotes (M00144)
* Succinate dehydrogenase, prokaryotes (M00149)
* Citrate cycle, first carbon oxidation, oxaloacetate => 2-oxoglutarate (M00010)
* Citrate cycle, second carbon oxidation, 2-oxoglutarate => oxaloacetate (M00011)
* Glyoxylate cycle (M00012)
* PRPP biosynthesis, ribose-5P => PRPP (M00005)
* NAD biosynthesis, aspartate => quinolinate => NAD (M00115)
* Glutathione biosynthesis, glutamate => glutathione (M00118)
* Pentose phosphate pathway, non-oxidative phase, fructose-6P => ribose-5P (M00007)
* Citrate cycle (TCA cycle, Krebs cycle) (M00009)
* Proline biosynthesis, glutamate => proline (M00015)
* Lysine biosynthesis, succinyl-DAP pathway, aspartate => lysine (M00016)
* Threonine biosynthesis, aspartate => homoserine => threonine (M00018)
* Heme biosynthesis, plants and bacteria, glutamate => heme (M00121)
* Biotin biosynthesis, pimeloyl-ACP/CoA => biotin (M00123)
* Cytochrome bc1 complex respiratory unit (M00151)
* Betaine biosynthesis, choline => betaine (M00555)
* Glycine cleavage system (M00621)
* Cytochrome o ubiquinol oxidase (M00417)
* Benzoate degradation, benzoate => catechol / methylbenzoate => methylcatechol (M00551)
* Catechol ortho-cleavage, catechol => 3-oxoadipate (M00568)
* Isoleucine biosynthesis, threonine => 2-oxobutanoate => isoleucine (M00570)
* F-type ATPase, prokaryotes and chloroplasts (M00157)
* Phosphate acetyltransferase-acetate kinase pathway, acetyl-CoA => acetate (M00579)
* Leucine biosynthesis, 2-oxoisovalerate => 2-oxoisocaproate (M00432)
* Fatty acid biosynthesis, elongation (M00083)
* CAM (Crassulacean acid metabolism), dark (M00168)
* Pyruvate oxidation, pyruvate => acetyl-CoA (M00307)
* beta-Oxidation (M00087)
* Phosphatidylethanolamine (PE) biosynthesis, PA => PS => PE (M00093)
* Arginine biosynthesis, ornithine => arginine (M00844)
* Siroheme biosynthesis, glutamyl-tRNA => siroheme (M00846)
* Lipoic acid biosynthesis, plants and bacteria, octanoyl-ACP => dihydrolipoyl-E2/H (M00881)
* Molybdenum cofactor biosynthesis, GTP => molybdenum cofactor (M00880)
* Pyrimidine deoxyribonucleotide biosynthesis, UDP => dTTP (M00938)
* UDP-L-FucNAc biosynthesis, UDP-GlcNAc => UDP-L-FucNAc (M00923)
* Proline degradation, proline => glutamate (M00970)
* UDP-GlcNAc biosynthesis, prokaryotes, Fru-6P => UDP-GlcNAc (M00909)
* Adenine ribonucleotide degradation, AMP => Urate (M00958)
* UDP-MurNAc biosynthesis, Fru-6P => UDP-MurNAc (M00995)
* PreQ1 biosynthesis, GTP => 7-Aminomethyl-7-deazaguanine (M00988)
* UDP-GlcA/GalA biosynthesis, UDP-Glc => UDP-GlcA => UDP-GalA (M00999)
* UDP-MurNAc biosynthesis, anhMurNAc => UDP-MurNAc (M00996)
* Methylcitrate cycle (M00982)

## Related pathways
* Glycolysis / Gluconeogenesis; Citrate cycle (TCA cycle); Pentose phosphate pathway; Pentose and glucuronate interconversions; Fructose and mannose metabolism; Galactose metabolism; Ascorbate and aldarate metabolism; Fatty acid biosynthesis; Fatty acid degradation; Ubiquinone and other terpenoid-quinone biosynthesis; Oxidative phosphorylation; Arginine biosynthesis; Purine metabolism; Pyrimidine metabolism; Alanine, aspartate and glutamate metabolism; Glycine, serine and threonine metabolism; Monobactam biosynthesis; Cysteine and methionine metabolism; Valine, leucine and isoleucine degradation; Valine, leucine and isoleucine biosynthesis; Lysine biosynthesis; Lysine degradation; Arginine and proline metabolism; Carbapenem biosynthesis; Histidine metabolism; Tyrosine metabolism; Phenylalanine metabolism; Chlorocyclohexane and chlorobenzene degradation; Benzoate degradation; Fluorobenzoate degradation; Tryptophan metabolism; Phenylalanine, tyrosine and tryptophan biosynthesis; Novobiocin biosynthesis; beta-Alanine metabolism; Taurine and hypotaurine metabolism; Selenocompound metabolism; Cyanoamino acid metabolism; D-Amino acid metabolism; Glutathione metabolism; Starch and sucrose metabolism; Amino sugar and nucleotide sugar metabolism; Streptomycin biosynthesis; Lipopolysaccharide biosynthesis; O-Antigen nucleotide sugar biosynthesis; Exopolysaccharide biosynthesis; Peptidoglycan biosynthesis; Teichoic acid biosynthesis; Glycerolipid metabolism; Inositol phosphate metabolism; Glycerophospholipid metabolism; Ether lipid metabolism; alpha-Linolenic acid metabolism; Pyruvate metabolism; Xylene degradation; Toluene degradation; Chloroalkane and chloroalkene degradation; Naphthalene degradation; Aminobenzoate degradation; Glyoxylate and dicarboxylate metabolism; Nitrotoluene degradation; Propanoate metabolism; Styrene degradation; Butanoate metabolism; C5-Branched dibasic acid metabolism; One carbon pool by folate; Methane metabolism; Carbon fixation by Calvin cycle; Other carbon fixation pathways; Thiamine metabolism; Riboflavin metabolism; Vitamin B6 metabolism; Nicotinate and nicotinamide metabolism; Pantothenate and CoA biosynthesis; Biotin metabolism; Lipoic acid metabolism; Folate biosynthesis; Porphyrin metabolism; Terpenoid backbone biosynthesis; Pinene, camphor and geraniol degradation; Nitrogen metabolism; Sulfur metabolism; Caprolactam degradation; Steroid degradation; Biosynthesis of various other secondary metabolites; Biosynthesis of various plant secondary metabolites; Biosynthesis of unsaturated fatty acids
